Pyridoxine Metabolism in Saccharomyces cerevisiae S288C
Subsystem of iMM904 (cselig/COBRApy_tools), a genome-scale metabolic model of Saccharomyces cerevisiae S288C. It holds 9 reactions and 2 genes.

- L Glutamate + 2 Oxo 3 hydroxy 4 phosphobutanoate ⇌ 2 Oxoglutarate + O Phospho 4 hydroxy L threonine in the cytosol. O Phospho 4 hydroxy L threonine2 oxoglutarate aminotransferase (EC 2.6.1.52), encoded by SER1.
- ATP + Pyridoxine → ADP + H + Pyridoxine 5 phosphate in the cytosol. pyridoxine kinase (EC 2.7.1.35), no gene assigned.
- O2 + Pyridoxine 5 phosphate ⇌ Hydrogen peroxide + Pyridoxal 5 phosphate in the cytosol. pyridoxine 5 phosphate oxidase (EC 1.4.3.5), encoded by PDX3.
- O2 + Pyridoxine ⇌ Hydrogen peroxide + Pyridoxal in the cytosol. pyridoxine oxidase (EC 1.4.3.5), encoded by PDX3.
- ATP + Pyridoxal → ADP + H + Pyridoxal 5 phosphate in the cytosol. pyridoxal kinase (EC 2.7.1.35), no gene assigned.
- 2 H2O + Ammonium + 0.5 O2 + Pyridoxal ⇌ 2 Hydrogen peroxide + Pyridoxamine in the cytosol. pyridoxal oxidase (EC 1.4.3.5), encoded by PDX3.
- ATP + Pyridoxamine → ADP + H + Pyridoxamine 5 phosphate in the cytosol. pyridoxamine kinase (EC 2.7.1.35), no gene assigned.
- H2O + Pyridoxamine 5 phosphate → Phosphate + Pyridoxamine in the cytosol. hypothetical enyme (EC 3.1.3.74), no gene assigned.
- H2O + O2 + Pyridoxamine 5 phosphate → Hydrogen peroxide + Ammonium + Pyridoxal 5 phosphate in the cytosol. pyridoxamine 5 phosphate oxidase (EC 1.4.3.5), encoded by PDX3.